Quek2008 - Genome-scale metabolic network of Mus musculus (ankueken/concordant_complexes): Pentose phosphate pathway
Organism: an organism or community that the file does not name
17 reactions.
The model file names no subsystems; reactions are grouped by the subsystem or pathway that their identifiers have in BiGG, VMH, KEGG or MetaCyc, so a group may be only a fragment of its pathway.

1. ATP:D-ribose 5-phosphotransferase (R01051)
   ATP + D-Ribose => ADP + D-Ribose 5-phosphate  (cytosol)

2. ATP:D-ribose-5-phosphate pyrophosphotransferase (R01049)
   ATP + D-Ribose 5-phosphate => AMP + 5-Phospho-alpha-D-ribose 1-diphosphate  (cytosol)

3. D-Ribose-5-phosphate ketol-isomerase (R01056)
   D-Ribose 5-phosphate <=> D-Ribulose 5-phosphate  (cytosol)

4. 6-Phospho-D-gluconate:NADP+ 2-oxidoreductase (decarboxylating) (R01528)
   6-Phospho-D-gluconate <=> NADPH + CO2 + H+ + D-Ribulose 5-phosphate  (cytosol)

5. D-Ribulose-5-phosphate 3-epimerase (R01529)
   D-Ribulose 5-phosphate <=> D-Xylulose 5-phosphate  (cytosol)

6. Sedoheptulose-7-phosphate:D-glyceraldehyde-3-phosphate (R01641)
   (2R)-2-Hydroxy-3-(phosphonooxy)-propanal + D-Sedoheptulose 7-phosphate <=> D-Ribose 5-phosphate + D-Xylulose 5-phosphate  (cytosol)

7. D-Ribose 1,5-phosphomutase (R01057)
   alpha-D-Ribose 1-phosphate <=> D-Ribose 5-phosphate  (cytosol)

8. beta-D-Fructose 6-phosphate:D-glyceraldehyde-3-phosphate (R01830)
   (2R)-2-Hydroxy-3-(phosphonooxy)-propanal + beta-D-Fructose 6-phosphate <=> D-Xylulose 5-phosphate + D-Erythrose 4-phosphate  (cytosol)

9. Sedoheptulose-7-phosphate:D-glyceraldehyde-3-phosphate (R01827)
   (2R)-2-Hydroxy-3-(phosphonooxy)-propanal + D-Sedoheptulose 7-phosphate <=> D-Erythrose 4-phosphate + beta-D-Fructose 6-phosphate  (cytosol)

10. beta-D-Glucose:NAD+ 1-oxoreductase (R01520)
   beta-D-Glucose => NADH + H+ + D-Glucono-1,5-lactone  (cytosol)

11. beta-D-Glucose:NADP+ 1-oxoreductase (R01521)
   beta-D-Glucose => NADPH + H+ + D-Glucono-1,5-lactone  (cytosol)

12. beta-D-Glucose-6-phosphate:NADP+ 1-oxoreductase (R02736)
   beta-D-Glucose 6-phosphate => NADPH + H+ + D-Glucono-1,5-lactone 6-phosphate  (cytosol)

13. 6-Phospho-D-glucono-1,5-lactone lactonohydrolase (R02035)
   H2O + D-Glucono-1,5-lactone 6-phosphate => 6-Phospho-D-gluconate  (cytosol)

14. 6-Phospho-2-dehydro-D-gluconate:NAD+ 2-oxidoreductase (R02032)
   6-Phospho-D-gluconate => NADH + H+ + 6-Phospho-2-dehydro-D-gluconate  (cytosol)

15. 2-Deoxy-D-ribose 1-phosphate 1,5-phosphomutase (R02749)
   2-Deoxy-D-ribose 1-phosphate <=> 2-Deoxy-D-ribose 5-phosphate  (cytosol)

16. 2-Deoxy-D-ribose-5-phosphate acetaldehyde-lyase (R01066)
   2-Deoxy-D-ribose 5-phosphate <=> Acetaldehyde + (2R)-2-Hydroxy-3-(phosphonooxy)-propanal  (cytosol)

17. Deoxyribokinase (R02750)
   ADP + 2-Deoxy-D-ribose 5-phosphate <=> ATP + Deoxyribose  (cytosol)